Vitamin B2 metabolism in Cutibacterium acnes HL046PA1
Subsystem of AGORA2 Cutibacterium acnes HL046PA1, a genome-scale metabolic model of Cutibacterium acnes HL046PA1, version 2.01. It holds 13 reactions and 12 genes.

reaction | equation | compartment | EC | gene rule | PMID
DB4PS: 3,4-Dihydroxy-2-butanone-4-phosphate synthase | D-ribulose 5-phosphate(2-) -> 3,4-dihydroxy-2-butanone 4-phosphate + Formate + H+ | cytosol | 4.1.99.12 | 765094.3.2026_6.peg | -
RBFSa: riboflavin synthase | 4-(1-D-Ribitylamino)-5-aminouracil + 3,4-dihydroxy-2-butanone 4-phosphate -> 6,7-Dimethyl-8-(1-D-ribityl)lumazine + 2 H2O + phosphate | cytosol | 2.5.1.9 | 765094.3.2025_8.peg | -
RBFSb: riboflavin synthase | 2 6,7-Dimethyl-8-(1-D-ribityl)lumazine -> 4-(1-D-Ribitylamino)-5-aminouracil + Riboflavin | cytosol | 2.5.1.9 | 765094.3.2027_10.peg | -
RBFK: Riboflavin Kinase | ATP + Riboflavin -> ADP + FMN + H+ | cytosol | 2.7.1.26 | 765094.3.2268_17_19.peg | -
FMNAT: FMN Adenylyltransferase | ATP + FMN + H+ -> FAD + Diphosphate | cytosol | 2.7.7.2 | 765094.3.2268_17_19.peg | -
DHPPDA2: diaminohydroxyphosphoribosylaminopryrimidine deaminase (25drapp) | 2,5-Diamino-6-(ribosylamino)-4-(3H)-pyrimidinone 5-phosphate + H2O + H+ -> 5-Amino-6-(5-phosphoribosylamino)uracil + Ammonium | cytosol | 3.5.4.26 | 765094.3.2028_2_5.peg | -
APRAUR: 5-amino-6-(5-phosphoribosylamino)uracil reductase | 5-Amino-6-(5-phosphoribosylamino)uracil + H+ + NADPH -> 5-Amino-6-(5-phosphoribitylamino)uracil + NADP+ | cytosol | 1.1.1.193 | 765094.3.2028_2_5.peg | -
PMDPHT: pyrimidine phosphatase | 5-Amino-6-(5-phosphoribitylamino)uracil + H2O -> 4-(1-D-Ribitylamino)-5-aminouracil + phosphate | cytosol | 3.1.3.- | - | -
FERO: Ferroxidase | 4 Fe2+ + 4 H+ + O2 -> 4 Fe3+ + 2 H2O | cytosol | 1.16.3.1 | HMPREF9592_RS09250 | -
GTPCII: GTP cyclohydrolase II | GTP + 3 H2O -> 2,5-Diamino-6-hydroxy-4-(5-phosphoribosylamino)-pyrimidine + Formate + 2 H+ + Diphosphate | cytosol | 3.5.4.25 | 765094.3.2026_6.peg | -
DHPPDA: diaminohydroxyphosphoribosylaminopyrimidine deaminase | 2,5-Diamino-6-hydroxy-4-(5-phosphoribosylamino)-pyrimidine + H2O + H+ -> 5-Amino-6-(5-phosphoribosylamino)uracil + Ammonium | cytosol | 3.5.4.26 | (HMPREF9592_RS01800 or WP_002518206.1) and HMPREF9592_RS01800 | -
GTPDPK: GTP diphosphokinase | ATP + GTP -> AMP + Guanosine 3-diphosphate 5-triphosphate + H+ | cytosol | 2.7.6.5 | HMPREF9592_RS04925 or WP_002524954.1 | -
NTD5_a: 5-Nucleotidase (dTMP) | H2O + NMN -> phosphate + N-Ribosylnicotinamide | cytosol | 3.1.3.35, 3.1.3.5, 3.1.3.89 | HMPREF9592_RS09445 or HMPREF9592_RS09440 | -

Genes: 765094.3.2028_2_5.peg, 765094.3.2026_6.peg, HMPREF9592_RS01800, WP_002518206.1, HMPREF9592_RS09250, 765094.3.2268_17_19.peg, HMPREF9592_RS04925, WP_002524954.1, HMPREF9592_RS09445, HMPREF9592_RS09440, 765094.3.2025_8.peg, 765094.3.2027_10.peg